Phosphatidylethanolamine Biosynthesis PE(20:4(8Z,11Z,14Z,17Z)/14:1(9Z)) (PW168650)

Organism: Rattus norvegicus
Category: Metabolic
Propagated by homology from PW016450

Description
Phosphatidylethanolamines (PE) are a class of phospholipids that incorporate a phosphoric acid headgroup into a diacylglycerol backbone. They are the second most abundant phospholipid in eukaryotic cell membranes, and contrary to phosphatidylcholine, it is concentrated with phosphatidylserine in the cell membrane's inner leaflet. In Homo sapiens, there exist two phosphatidylethanolamine biosynthesis pathways. In the visualization, all enzymes that are dark green in colour are membrane-localized. The first pathway synthesizes phosphatidylethanolamine from ethanolamine via the Kennedy pathway. First, the cytosol-localized enzyme choline/ethanolamine kinase catalyzes the conversion of choline into phosphocholine. Second, choline-phosphate cytidylyltransferase, localized to the endoplasmic reticulum membrane, catalyzes the conversion of phosphocholine to CDP-choline. Last, choline/ethanolaminephosphotransferase catalyzes phosphatidylcholine biosynthesis from CDP-choline. It requires either magnesium or manganese ions as cofactors. Phosphatidylethanolamine is also synthesized from phosphatidylserine at the mitochondrial inner membrane by phosphatidylserine decarboxylase. Phosphatidylserine, itself, is synthesized using a base-exchange reaction with phosphatidylcholine. This reaction is catalyzed by phosphatidylserine synthase which is located in the endoplasmic reticulum membrane.

Proteins
Choline/ethanolamine kinase; Choline-phosphate cytidylyltransferase B; PhosphatidylSerine SYnthase; Choline/EthanolaminePhosphoTransferase

Genes in the diagram
Etnk2, Pcyt1b, Ptdss1, Pisd, Selenoi

Metabolites
Adenosine diphosphate; Adenosine triphosphate; Carbon dioxide; CDP-ethanolamine; Choline; Cytidine monophosphate; Cytidine triphosphate; DG(20:4(8Z,11Z,14Z,17Z)/14:1(9Z)/0:0); Ethanolamine; Hydrogen Ion; L-Serine; O-Phosphoethanolamine; PC(20:4(8Z,11Z,14Z,17Z)/14:1(9Z)); PE(20:4(8Z,11Z,14Z,17Z)/14:1(9Z)); Phosphatidylcholine; PS(20:4(8Z,11Z,14Z,17Z)/14:1(9Z)); Pyrophosphate

Reactions among these elements
1. Ethanolamine + Adenosine triphosphate => O-Phosphoethanolamine + Adenosine diphosphate + Hydrogen Ion; catalyst: Choline/ethanolamine kinase (Chka)
2. CDP-ethanolamine + DG(20:4(8Z,11Z,14Z,17Z)/14:1(9Z)/0:0) => Cytidine monophosphate + PE(20:4(8Z,11Z,14Z,17Z)/14:1(9Z)); catalyst: Choline/ethanolaminephosphotransferase
3. PC(20:4(8Z,11Z,14Z,17Z)/14:1(9Z)) + L-Serine => Choline + PS(20:4(8Z,11Z,14Z,17Z)/14:1(9Z)); catalyst: Phosphatidylserine synthase
4. PS(20:4(8Z,11Z,14Z,17Z)/14:1(9Z)) => PE(20:4(8Z,11Z,14Z,17Z)/14:1(9Z)) + Carbon dioxide; catalyst: Phosphatidylserine decarboxylase